One subsystem of Path2Models BMID000000140599, a genome-scale metabolic model of Deinococcus geothermalis (strain DSM 11300): 6 reactions and 6 genes.
The model assigns no subsystems; reactions are grouped by the KEGG pathway of their KEGG reaction, so a group may be only a fragment of its pathway. Arrows are two-way because the pipeline did not curate directions.

1. biphenyl,NADH2:oxygen oxidoreductase (2,3-hydroxylating), EC 1.14.12.18
   H(+) + NADH(2-) + biphenyl + dioxygen ⇌ (1S,2R)-3-phenylcyclohexa-3,5-diene-1,2-diol + NAD(+)  (intracellular)
   Genes: Dgeo_0455

2. biphenyl,NADH:oxygen oxidoreductase (2,3-hydroxylating), EC 1.14.12.18
   H(+) + biphenyl + dioxygen + NADPH ⇌ (1S,2R)-3-phenylcyclohexa-3,5-diene-1,2-diol + NADP(+)  (intracellular)
   Genes: Dgeo_0455

3. R05262, EC 1.14.12.18
   H(+) + dioxygen + NADPH + 4-chlorobiphenyl ⇌ NADP(+) + (1S,2R)-3-(4-chlorophenyl)cyclohexa-3,5-diene-1,2-diol  (intracellular)
   Genes: Dgeo_0455

4. biphenyl,NADH:oxygen oxidoreductase (2,3-hydroxylating), EC 1.14.12.18
   H(+) + NADH(2-) + dioxygen + 4-chlorobiphenyl ⇌ (1S,2R)-3-(4-chlorophenyl)cyclohexa-3,5-diene-1,2-diol + NAD(+)  (intracellular)
   Genes: Dgeo_0455

5. acetaldehyde:NAD+ oxidoreductase (CoA-acetylating), EC 1.2.1.10
   H(+) + NADH(2-) + acetyl-CoA(4-) ⇌ CoA + acetaldehyde + NAD(+)  (intracellular)
   Genes: MetaCyc_GHMU_2706_MONOMER or MetaCyc_GHMU_2912_MONOMER or MetaCyc_GHMU_1142_MONOMER or MetaCyc_GHMU_1951_MONOMER

6. 4-Oxalocrotonate carboxy-lyase, EC 4.1.1.77
   H(+) + (3E)-2-oxohex-3-enedioate ⇌ CO(2) + 2-Hydroxy-2,4-pentadienoate  (intracellular)
   Genes: MetaCyc_GHMU_2467_MONOMER

Subsystem: Dioxin degradation